gluconeogenesis I in an organism or community that the file does not name
Subsystem of Rectum.out.p_ctg.gfa.seq.fa.len.linear.fa.bin.1282 (ParkinsonLab/ChickenGIT_modeling), a genome-scale metabolic model of an organism or community that the file does not name. It holds 9 reactions and 5 genes.
The model file names no subsystems; reactions are grouped by the subsystem or pathway that their identifiers have in BiGG, VMH, KEGG or MetaCyc, so a group may be only a fragment of its pathway.

1. 2-phospho-D-glycerate hydro-lyase (phosphoenolpyruvate-forming), EC 4.2.1.11
   2-Phospho-D-glycerate <-> H2O + Phosphoenolpyruvate  (cytosol)
   Genes: Rectum_out_p_ctg_gfa_seq_fa_len_linear_f_967890_969125

2. D-fructose-1,6-bisphosphate D-glyceraldehyde-3-phosphate-lyase (glycerone-phosphate-forming), EC 4.1.2.13, 4.1.2.7
   D-fructose-1,6-bisphosphate <-> Glyceraldehyde3-phosphate + Glycerone-phosphate  (cytosol)
   Genes: Rectum_out_p_ctg_gfa_seq_fa_len_linear_f_958732_959550

3. Sedoheptulose 1,7-bisphosphate D-glyceraldehyde-3-phosphate-lyase, EC 4.1.2.13, 4.1.2.7
   Sedoheptulose 1,7-bisphosphate <-> Glycerone-phosphate + D-Erythrose4-phosphate  (cytosol)
   Genes: Rectum_out_p_ctg_gfa_seq_fa_len_linear_f_958732_959550

4. D-Fructose 1-phosphate D-glyceraldehyde-3-phosphate-lyase, EC 4.1.2.13, 4.1.2.7
   D-fructose-1-phosphate <-> Glycerone-phosphate + D-Glyceraldehyde  (cytosol)
   Genes: Rectum_out_p_ctg_gfa_seq_fa_len_linear_f_958732_959550

5. beta-D-fructose-1,6-bisphosphate D-glyceraldehyde-3-phosphate-lyase (glycerone-phosphate-forming), EC 4.1.2.13, 4.1.2.7
   1,6-di-O-phosphonato-beta-D-fructofuranose <-> Glyceraldehyde3-phosphate + Glycerone-phosphate  (cytosol)
   Genes: Rectum_out_p_ctg_gfa_seq_fa_len_linear_f_958732_959550

6. D-Glyceraldehyde-3-phosphate:NAD+ oxidoreductase(phosphorylating), EC 1.2.1.12
   Phosphate + NAD + Glyceraldehyde3-phosphate <-> H+ + NADH + 1,3-Bisphospho-D-glycerate  (cytosol)
   Genes: Rectum_out_p_ctg_gfa_seq_fa_len_linear_f_818616_817624

7. ATP:3-phospho-D-glycerate 1-phosphotransferase, EC 2.7.2.3
   ATP + 3-Phosphoglycerate <-> ADP + 1,3-Bisphospho-D-glycerate  (cytosol)
   Genes: Rectum_out_p_ctg_gfa_seq_fa_len_linear_f_815806_814628

8. 2-Phospho-D-glycerate 2,3-phosphomutase, EC 5.4.2.12
   2-Phospho-D-glycerate <-> 3-Phosphoglycerate  (cytosol)
   Genes: Rectum_out_p_ctg_gfa_seq_fa_len_linear_f_1062871_1064373

9. 3-Phospho-D-erythronate hydro-lyase, EC 4.2.1.11
   3-Phospho-D-erythronate <-> H2O + Phosphoenol-4-deoxy-3-tetrulosonate  (cytosol)
   Genes: Rectum_out_p_ctg_gfa_seq_fa_len_linear_f_967890_969125

Genes: Rectum_out_p_ctg_gfa_seq_fa_len_linear_f_967890_969125, Rectum_out_p_ctg_gfa_seq_fa_len_linear_f_818616_817624, Rectum_out_p_ctg_gfa_seq_fa_len_linear_f_958732_959550, Rectum_out_p_ctg_gfa_seq_fa_len_linear_f_815806_814628, Rectum_out_p_ctg_gfa_seq_fa_len_linear_f_1062871_1064373